dZTP biosynthesis in an organism or community that the file does not name
Subsystem of C_beijerinckii_13821 (DriesClose/Validation-PaRMMoSaHN), a genome-scale metabolic model of an organism or community that the file does not name. It holds 31 reactions and 7 genes.

1. NAD+ phosphohydrolase, EC 3.6.1.9, 3.6.1.19
   H2O + NAD → 2 H+ + AMP + Nicotinamide ribonucleotide  (cytosol)
   Genes: EGBHEG_15210 or EGBHEG_22700 or EGBHEG_25280 or EGBHEG_26105

2. ATP:2'-deoxy-5-hydroxymethylcytidine-5'-diphosphate phosphotransferase, EC 2.7.4.6
   ATP + 2'-Deoxy-5-hydroxymethylcytidine-5'-diphosphate ⇌ ADP + 2'-Deoxy-5-hydroxymethylcytidine-5'-triphosphate  (cytosol)
   Genes: EGBHEG_10225

3. ATP:UDP phosphotransferase, EC 2.7.4.6
   ATP + UDP ⇌ ADP + UTP  (cytosol)
   Genes: EGBHEG_10225

4. Uridine triphosphate pyrophosphohydrolase, EC 3.6.1.9, 3.6.1.19
   H2O + UTP → PPi + 2 H+ + UMP  (cytosol)
   Genes: EGBHEG_22700 or EGBHEG_25280 or EGBHEG_26105

5. FAD nucleotidohydrolase, EC 3.6.1.9, 3.6.1.19
   H2O + FAD → 2 H+ + AMP + FMN  (cytosol)
   Genes: EGBHEG_22700 or EGBHEG_25280 or EGBHEG_26105

6. UDP-glucose glucophosphohydrolase, EC 3.6.1.9, 3.6.1.19
   H2O + UDP-glucose → 2 H+ + UMP + Glucose-1-phosphate  (cytosol)
   Genes: EGBHEG_22700 or EGBHEG_25280 or EGBHEG_26105

7. ATP:GDP phosphotransferase, EC 2.7.4.6
   ATP + GDP ⇌ ADP + GTP  (cytosol)
   Genes: EGBHEG_10225

8. ATP:nucleoside-diphosphate phosphotransferase, EC 2.7.4.6
   ATP + NDP ⇌ ADP + NTP  (cytosol)
   Genes: EGBHEG_10225

9. GTP diphosphohydrolase (diphosphate-forming), EC 3.6.1.9, 3.6.1.19
   H2O + GTP → PPi + 2 H+ + GMP  (cytosol)
   Genes: EGBHEG_22700 or EGBHEG_25280 or EGBHEG_26105

10. ATP:GMP phosphotransferase, EC 2.7.4.8
   H+ + ATP + GMP ⇌ ADP + GDP  (cytosol)
   Genes: EGBHEG_19370

11. 3'-phosphoadenylyl-sulfate sulfohydrolase, EC 3.6.1.9, 3.6.1.19
   H2O + 3-phosphoadenylylsulfate → 2 H+ + Adenosine 3-5-bisphosphate + Sulfate  (cytosol)
   Genes: EGBHEG_22700 or EGBHEG_25280 or EGBHEG_26105

12. ATP:CDP phosphotransferase, EC 2.7.4.6
   ATP + CDP ⇌ ADP + CTP  (cytosol)
   Genes: EGBHEG_10225

13. ATP:IDP phosphotransferase, EC 2.7.4.6
   ATP + IDP ⇌ ADP + ITP  (cytosol)
   Genes: EGBHEG_10225

14. Inosine 5'-triphosphate pyrophosphohydrolase, EC 3.6.1.9, 3.6.1.19
   H2O + ITP → PPi + 2 H+ + IMP  (cytosol)
   Genes: EGBHEG_22700 or EGBHEG_25280 or EGBHEG_26105

15. N6-(1,2-dicarboxyethyl)AMP AMP-lyase (fumarate-forming), EC 4.3.2.2
   Adenylosuccinate ⇌ AMP + Fumarate  (cytosol)
   Genes: EGBHEG_19775

16. 1-(5'-Phosphoribosyl)-5-amino-4-(N-succinocarboxamide)-imidazole AMP-lyase, EC 4.3.2.2
   SAICAR ⇌ H+ + Fumarate + AICAR  (cytosol)
   Genes: EGBHEG_19775

17. ATP:dADP phosphotransferase, EC 2.7.4.6
   ATP + dADP ⇌ ADP + dATP  (cytosol)
   Genes: EGBHEG_10225

18. ATP:dTDP phosphotransferase, EC 2.7.4.6
   ATP + dTDP ⇌ ADP + TTP  (cytosol)
   Genes: EGBHEG_10225

19. ATP:dCDP phosphotransferase, EC 2.7.4.6
   ATP + dCDP ⇌ ADP + dCTP  (cytosol)
   Genes: EGBHEG_10225

20. ATP:dUDP phosphotransferase, EC 2.7.4.6
   ATP + dUDP ⇌ ADP + dUTP  (cytosol)
   Genes: EGBHEG_10225

21. dUTP nucleotidohydrolase, EC 3.6.1.9, 3.6.1.19
   H2O + dUTP → PPi + 2 H+ + dUMP  (cytosol)
   Genes: EGBHEG_22700 or EGBHEG_25280 or EGBHEG_26105

22. XTP pyrophosphohydrolase, EC 3.6.1.9, 3.6.1.19
   H2O + XTP → PPi + 2 H+ + XMP  (cytosol)
   Genes: EGBHEG_22700 or EGBHEG_25280 or EGBHEG_26105

23. Deamino-NAD+ nucleotidohydrolase, EC 3.6.1.9, 3.6.1.19
   H2O + Deamido-NAD → 2 H+ + AMP + Nicotinate ribonucleotide  (cytosol)
   Genes: EGBHEG_15210 or EGBHEG_22700 or EGBHEG_25280 or EGBHEG_26105

24. Dephospho-CoA nucleotidohydrolase, EC 3.6.1.9, 3.6.1.19
   H2O + Dephospho-CoA → 2 H+ + AMP + Phosphopantetheine  (cytosol)
   Genes: EGBHEG_22700 or EGBHEG_25280 or EGBHEG_26105

25. ATP:dIDP phosphotransferase, EC 2.7.4.6
   ATP + dIDP ⇌ ADP + dITP  (cytosol)
   Genes: EGBHEG_10225

26. 2'-Deoxyinosine-5'-triphosphate pyrophosphohydrolase, EC 3.6.1.9, 3.6.1.19
   H2O + dITP → PPi + 2 H+ + dIMP  (cytosol)
   Genes: EGBHEG_22700 or EGBHEG_25280 or EGBHEG_26105

27. Dinucleotide nucleotidohydrolase, EC 3.6.1.9, 3.6.1.19
   H2O + Dinucleotide → 2 Mononucleotide  (cytosol)
   Genes: EGBHEG_22700 or EGBHEG_25280 or EGBHEG_26105

28. inosine triphosphate pyrophosphatase, EC 3.6.1.9, 3.6.1.19
   H2O + 6-Thioinosine-5'-triphosphate → PPi + H+ + 6-Thioinosine 5'-monophosphate  (cytosol)
   Genes: EGBHEG_22700 or EGBHEG_25280 or EGBHEG_26105

29. 2'-Deoxyguanosine 5'-triphosphate diphosphohydrolase, EC 3.6.1.9, 3.6.1.19
   H2O + dGTP → PPi + 2 H+ + dGMP  (cytosol)
   Genes: EGBHEG_22700 or EGBHEG_25280 or EGBHEG_26105

30. ATP:(d)GMP phosphotransferase, EC 2.7.4.8
   H+ + ATP + dGMP ⇌ ADP + dGDP  (cytosol)
   Genes: EGBHEG_19370

31. ATP:dGDP phosphotransferase, EC 2.7.4.6
   ATP + dGDP ⇌ ADP + dGTP  (cytosol)
   Genes: EGBHEG_10225